Nucleotide interconversion in Enterococcus faecalis JH1
Subsystem of AGORA2 Enterococcus faecalis JH1, a genome-scale metabolic model of Enterococcus faecalis JH1, version 2.01. It holds 75 reactions and 58 genes.

1. 2,3-Cyclic UMP 3-nucleotidohydrolase, EC 3.1.4.16
   2,3-cyclic UMP(1-) + H2O => 3-UMP(2-) + H+  (cytosol)
   Genes: EFIG_RS06450 or EFIG_RS12495 or WP_002371392.1

2. 2,3-Cyclic CMP 3-nucleotidohydrolase, EC 3.1.4.16
   2,3-Cyclic CMP + H2O => 3-cmp + H+  (cytosol)
   Genes: WP_002371392.1 or EFIG_RS06450 or EFIG_RS12495

3. 2,3-Cyclic AMP 3-nucleotidohydrolase, EC 3.1.4.16
   2,3-Cyclic AMP + H2O => 3-AMP(2-) + H+  (cytosol)
   Genes: WP_002371392.1 or EFIG_RS06450 or EFIG_RS12495

4. 2,3-Cyclic GMP 3-nucleotidohydrolase, EC 3.1.4.16
   2,3-Cyclic GMP + H2O => 3-GMP + H+  (cytosol)
   Genes: WP_002371392.1 or EFIG_RS12495 or EFIG_RS06450

5. Adenylate Kinase, EC 2.7.4.3
   AMP + ATP <=> 2 ADP  (cytosol)
   Genes: 565648.4.1194_17.peg

6. Adentylate Kinase (GTP), EC 2.7.4.10, 2.7.4.4
   AMP + GTP <=> ADP + GDP  (cytosol)
   Genes: 565648.4.1194_17.peg

7. Adenylate Cyclase, EC 4.6.1.1
   ATP => 3,5-cyclic AMP(1-) + Diphosphate  (cytosol)
   Genes: EFIG_RS18505 or EFIG_RS18505

8. ADPribose Diphosphatase, EC 3.6.1.13
   ADPribose + H2O => AMP + 2 H+ + alpha-D-Ribose 5-phosphate  (cytosol)
   Genes: WP_002356449.1 or EFIG_RS18625

9. 3, 5-Bisphosphate Nucleotidase, EC 3.1.3.7, 3.1.3.97
   H2O + adenosine 3,5-bismonophosphate(4-) => AMP + phosphate  (cytosol)

10. ATPcytidine 5-Phosphotransferase, EC 2.7.1.213, 2.7.1.48
   ATP + Cytidine => ADP + CMP + H+  (cytosol)
   Genes: EFIG_RS07930 or WP_002355702.1

11. cytidine kinase (GTP), EC 2.7.1.213, 2.7.1.48
   Cytidine + GTP => CMP + GDP + H+  (cytosol)
   Genes: EFIG_RS07930 or WP_002355702.1

12. Cytidylate Kinase (CMP), EC 2.7.4.14, 2.7.4.25
   ATP + CMP <=> ADP + CDP  (cytosol)
   Genes: EFIG_RS14295 or WP_002357612.1

13. adenylate kinase (CTP)
   AMP + CTP <=> ADP + CDP  (cytosol)
   Genes: 565648.4.1194_17.peg

14. Nucleoside-Diphosphate Kinase (ATP:CDP), EC 2.7.4.6
   ATP + CDP <=> ADP + CTP  (cytosol)
   Genes: EFIG_RS08945 or WP_002391256.1

15. ribonucleoside-triphosphate reductase (CTP), EC 1.17.4.2
   CTP + Reduced thioredoxin => dCTP + H2O + Oxidized thioredoxin  (cytosol)
   Genes: EFIG_RS18890

16. adenylate kinase (dCTP)
   AMP + dCTP <=> ADP + dCDP  (cytosol)
   Genes: 565648.4.1194_17.peg

17. Cytidylate Kinase (dCMP), EC 2.7.4.13, 2.7.4.14, 2.7.4.25
   ATP + dCMP <=> ADP + dCDP  (cytosol)
   Genes: WP_002357612.1 or EFIG_RS14295

18. Nucleoside-Diphosphate Kinase (ATP:dCDP), EC 2.7.4.6
   ATP + dCDP <=> ADP + dCTP  (cytosol)
   Genes: EFIG_RS08945 or WP_002391256.1

19. Ribonucleoside-Diphosphate Reductase (CDP), EC 1.17.4.1
   CDP + Reduced thioredoxin => dCDP + H2O + Oxidized thioredoxin  (cytosol)
   Genes: EFIG_RS20060 and (EFIG_RS13995 or EFIG_RS20065) and EFIG_RS20055

20. Deoxyuridine Kinase (ATP:Deoxyuridine), EC 2.7.1.145, 2.7.1.21
   ATP + Deoxyuridine => ADP + dUMP + H+  (cytosol)
   Genes: (WP_002356618.1 or EFIG_RS17970) or WP_002394772.1

21. Thymidylate Synthase, EC 2.1.1.45
   dUMP + 5,10-Methylenetetrahydrofolate => 7,8-Dihydrofolate + dTMP  (cytosol)
   Genes: 565648.4.1348_20.peg or 565648.4.1349_20.peg

22. DTMP Kinase, EC 2.7.4.12, 2.7.4.13, 2.7.4.9
   ATP + dTMP => ADP + dTDP  (cytosol)
   Genes: EFIG_RS18940 or WP_002356366.1

23. adenylate kinase (dTTP)
   AMP + dTTP <=> ADP + dTDP  (cytosol)
   Genes: 565648.4.1194_17.peg

24. Nucleoside-Diphosphate Kinase (ATP:dTDP), EC 2.7.4.6
   ATP + dTDP <=> ADP + dTTP  (cytosol)
   Genes: EFIG_RS08945 or WP_002391256.1

25. ATP:dUMP Phosphotransferase, EC 3.2.1.18
   ATP + dUMP <=> ADP + dUDP  (cytosol)
   Genes: WP_002354915.1 or EFIG_RS10810 or EFIG_RS18160 or WP_002384153.1

26. adenylate kinase (dUTP)
   AMP + dUTP <=> ADP + dUDP  (cytosol)
   Genes: 565648.4.1194_17.peg

27. Nucleoside-Diphosphate Kinase (ATP:dUDP), EC 2.7.4.6
   ATP + dUDP <=> ADP + dUTP  (cytosol)
   Genes: EFIG_RS08945 or WP_002391256.1

28. Deoxyuridine Phosphorylase, EC 2.4.2.1, 2.4.2.2, 2.4.2.3, 2.4.2.4
   Deoxyuridine + phosphate <=> 2-Deoxy-D-ribose 1-phosphate + uracil  (cytosol)
   Genes: (EFIG_RS12095 or EFIG_RS12100) or (EFIG_RS12150 or WP_002356165.1) or (WP_002356180.1 or WP_002356181.1)

29. Inosine hydrolase, EC 3.2.2.8
   H2O + Inosine => Hypoxanthine + D-ribose  (cytosol)
   Genes: (EFIG_RS15835 or WP_002372239.1) or WP_002364730.1

30. hypoxanthine dehydrogenase, EC 1.17.1.4
   H2O + Hypoxanthine + NAD+ => H+ + NADH + Xanthine  (cytosol)
   Genes: EFIG_RS18040 or EFIG_RS18040

31. Purine-Nucleoside Phosphorylase (Xanthosine), EC 2.4.2.-, 2.4.2.1
   phosphate + xanthosine <=> alpha-D-Ribose 1-phosphate + Xanthine  (cytosol)
   Genes: (EFIG_RS12095 or EFIG_RS12100) or (WP_002356181.1 or WP_002356180.1)

32. Purine-Nucleoside Phosphorylase (Adenosine), EC 2.4.2.1
   Adenosine + phosphate <=> Adenine + alpha-D-Ribose 1-phosphate  (cytosol)
   Genes: (EFIG_RS12100 or EFIG_RS12095) or (WP_002356180.1 or WP_002356181.1)

33. adenine deaminase, EC 3.5.4.2
   Adenine + H2O + H+ => Hypoxanthine + Ammonium  (cytosol)
   Genes: EFIG_RS13015 or WP_002399327.1

34. Nucleoside-Diphosphate Kinase (ATP:GDP), EC 2.7.4.6
   ATP + GDP <=> ADP + GTP  (cytosol)
   Genes: EFIG_RS08945 or WP_002391256.1

35. Nucleoside-Diphosphate Kinase (ATP:DIDP), EC 2.7.4.6
   ATP + dIDP <=> ADP + dITP(4-)  (cytosol)
   Genes: WP_002391256.1

36. Nucleoside-Diphosphate Kinase (ATP:UDP), EC 2.7.4.6
   ATP + UDP <=> ADP + UTP  (cytosol)
   Genes: 565648.4.372_16.peg

37. CTP Synthase (NH3), EC 6.3.4.2
   ATP + Ammonium + UTP => ADP + CTP + 2 H+ + phosphate  (cytosol)
   Genes: EFIG_RS09345

38. UTPcytidine 5-phosphotransferase, EC 2.7.1.48
   Cytidine + UTP => CMP + H+ + UDP  (cytosol)
   Genes: EFIG_RS07930 or WP_002355702.1

39. ribonucleoside-triphosphate reductase (UTP), EC 1.17.4.2
   Reduced thioredoxin + UTP => dUTP + H2O + Oxidized thioredoxin  (cytosol)
   Genes: EFIG_RS18890

40. Uridine triphosphate:AMP phosphotransferase, EC 2.7.4.10
   AMP + UTP <=> ADP + UDP  (cytosol)
   Genes: 565648.4.1194_17.peg

41. ATP:nucleoside-phosphate phosphotransferase
   ATP + Nucleoside phosphate <=> ADP + Nucleoside diphosphate  (cytosol)
   Genes: EFIG_RS10810 or WP_002354915.1 or EFIG_RS18160 or WP_002384153.1

42. 5-Nucleotidase (AMP), EC 3.1.3.5
   AMP + H2O => Adenosine + phosphate  (cytosol)
   Genes: EFIG_RS12495 or WP_002386325.1

43. Adenosine Kinase, EC 2.7.1.20, 2.7.1.74
   Adenosine + ATP => ADP + AMP + H+  (cytosol)
   Genes: WP_002364728.1 or EFIG_RS08170

44. Ribonucleoside-Diphosphate Reductase (ADP), EC 1.17.4.1
   ADP + Reduced thioredoxin => dADP + H2O + Oxidized thioredoxin  (cytosol)
   Genes: EFIG_RS20055 and (EFIG_RS13995 or EFIG_RS20065) and EFIG_RS20060

45. adenylate kinase (dATP)
   AMP + dATP <=> ADP + dADP  (cytosol)
   Genes: 565648.4.1194_17.peg

46. guanylate kinase (GMPdATP), EC 2.7.4.8
   dATP + GMP <=> dADP + GDP  (cytosol)
   Genes: WP_002354915.1 or EFIG_RS10810 or WP_002384153.1 or EFIG_RS18160

47. Nucleoside-Diphosphate Kinase (ATP:dADP), EC 2.7.4.6
   ATP + dADP <=> ADP + dATP  (cytosol)
   Genes: EFIG_RS08945 or WP_002391256.1

48. ATP:AMP Phosphotransferase Ec:2.7.4.11
   ATP + dAMP(2-) <=> ADP + dADP  (cytosol)
   Genes: EFIG_RS11910 or WP_002356223.1

49. Ribonucleoside-Diphosphate Reductase (GDP), EC 1.17.4.1
   GDP + Reduced thioredoxin => dGDP + H2O + Oxidized thioredoxin  (cytosol)
   Genes: EFIG_RS20060 and (EFIG_RS20065 or EFIG_RS13995) and EFIG_RS20055

50. adenylate kinase (dGTP)
   AMP + dGTP <=> ADP + dGDP  (cytosol)
   Genes: 565648.4.1194_17.peg

51. Deoxyguanylate Kinase (dGMP:ATP), EC 2.7.4.12, 2.7.4.13, 2.7.4.8
   ATP + dGMP <=> ADP + dGDP  (cytosol)
   Genes: (EFIG_RS10810 or WP_002354915.1 or WP_002384153.1 or EFIG_RS18160) or (WP_002384153.1 or EFIG_RS18160 or EFIG_RS10810 or WP_002354915.1)

52. Nucleoside-Diphosphate Kinase (ATP:dGDP), EC 2.7.4.6
   ATP + dGDP <=> ADP + dGTP  (cytosol)
   Genes: EFIG_RS08945 or WP_002391256.1

53. Nucleoside triphosphate tripolyhydrolase, EC 3.1.5.1
   dGTP + H2O => Deoxyguanosine + triphosphate(5-)  (cytosol)
   Genes: WP_002371997.1

54. ATP:Deoxyguanosine 5-Phosphotransferase, EC 2.7.1.113
   ATP + Deoxyguanosine => ADP + dGMP + H+  (cytosol)
   Genes: (EFIG_RS07450 and (WP_002355594.1 or EFIG_RS07450)) or EFIG_RS07450

55. 5-Nucleotidase (dGMP), EC 3.1.3.5, 3.1.3.89
   dGMP + H2O => Deoxyguanosine + phosphate  (cytosol)
   Genes: WP_002386325.1 or EFIG_RS12495

56. adenylate kinase (Inorganic triphosphate), EC 2.7.4.3
   AMP + triphosphate(5-) <=> ADP + Diphosphate  (cytosol)
   Genes: WP_002356223.1 or EFIG_RS11910

57. Ribonucleoside-Diphosphate Reductase (UDP), EC 1.17.4.1
   Reduced thioredoxin + UDP => dUDP + H2O + Oxidized thioredoxin  (cytosol)
   Genes: EFIG_RS20060 and EFIG_RS20055 and (EFIG_RS13995 or EFIG_RS20065)

58. ribonucleoside-triphosphate reductase (ATP), EC 1.17.4.2
   ATP + Reduced thioredoxin => dATP + H2O + Oxidized thioredoxin  (cytosol)
   Genes: EFIG_RS18890

59. ribonucleoside-triphosphate reductase (GTP), EC 1.17.4.2
   GTP + Reduced thioredoxin => dGTP + H2O + Oxidized thioredoxin  (cytosol)
   Genes: EFIG_RS18890

60. Thymidine Kinase (ATP:Thymidine), EC 2.7.1.145, 2.7.1.21
   ATP + Thymidine => ADP + dTMP + H+  (cytosol)
   Genes: (EFIG_RS17970 or WP_002356618.1) or WP_002394772.1

61. UMP Kinase, EC 2.7.4.14, 2.7.4.22, 2.7.4.4
   ATP + UMP <=> ADP + UDP  (cytosol)
   Genes: (WP_002356223.1 or EFIG_RS11910) or (EFIG_RS18160 or WP_002384153.1 or EFIG_RS10810 or WP_002354915.1)

62. Adenylosuccinate Synthase, EC 6.3.4.4
   L-aspartate + GTP + IMP => N6-(1,2-Dicarboxyethyl)-AMP + GDP + 2 H+ + phosphate  (cytosol)
   Genes: 565648.4.1099.peg

63. ITPcytidine 5-phosphotransferase, EC 2.7.4.14
   Cytidine + ITP(3-) => CMP + H+ + IDP(3-)  (cytosol)
   Genes: EFIG_RS14295 or WP_002357612.1

64. Nucleoside-Diphosphate Kinase (ATP:IDP), EC 2.7.4.6
   ATP + IDP(3-) <=> ADP + ITP(3-)  (cytosol)
   Genes: EFIG_RS08945 or WP_002391256.1

65. Deoxyadenosine Deaminase, EC 3.5.4.4
   2-deoxyadenosine + H2O + H+ => Deoxyinosine + Ammonium  (cytosol)
   Genes: WP_002356163.1 or EFIG_RS12160

66. Deoxyadenosine Kinase, EC 2.7.1.145, 2.7.1.74, 2.7.1.76
   ATP + 2-deoxyadenosine => ADP + dAMP(2-) + H+  (cytosol)
   Genes: EFIG_RS07450 and (WP_002355594.1 or EFIG_RS07450)

67. 5-Nucleotidase (dAMP), EC 3.1.3.5, 3.1.3.89
   dAMP(2-) + H2O => 2-deoxyadenosine + phosphate  (cytosol)
   Genes: EFIG_RS12495 or WP_002386325.1

68. Guanylate Kinase (GMP:ATP), EC 2.7.4.8
   ATP + GMP <=> ADP + GDP  (cytosol)
   Genes: (WP_002384153.1 or EFIG_RS18160 or WP_002354915.1 or EFIG_RS10810) or (WP_002384153.1 or EFIG_RS18160 or EFIG_RS10810 or WP_002354915.1)

69. GMP Reductase, EC 1.7.1.7
   GMP + 2 H+ + NADPH => IMP + NADP+ + Ammonium  (cytosol)
   Genes: 565648.4.1977.peg

70. IMP Dehydrogenase, EC 1.1.1.205
   H2O + IMP + NAD+ => H+ + NADH + Xanthosine 5-phosphate  (cytosol)
   Genes: 565648.4.1247_19.peg or 565648.4.1635_19.peg

71. GMP Synthase, EC 6.3.5.2
   ATP + L-glutamine + H2O + Xanthosine 5-phosphate => AMP + L-glutamate + GMP + 2 H+ + Diphosphate  (cytosol)
   Genes: 565648.4.1152_17.peg

72. 5-Nucleotidase (GMP), EC 3.1.3.5
   GMP + H2O => Guanosine + phosphate  (cytosol)
   Genes: WP_002386325.1 or EFIG_RS12495

73. Guanosine ribohydrolase, EC 3.2.2.1
   Guanosine + H2O => Guanine + D-ribose  (cytosol)
   Genes: EFIG_RS15835 or WP_002372239.1

74. 5-Nucleotidase (XMP), EC 3.1.3.5
   H2O + Xanthosine 5-phosphate => phosphate + xanthosine  (cytosol)
   Genes: WP_002386325.1 or EFIG_RS12495

75. Xanthosine hydrolase, EC 3.2.2.8
   H2O + xanthosine => D-ribose + Xanthine  (cytosol)
   Genes: EFIG_RS15835 or WP_002372239.1